Escherichia_28 (cgj-tang/MAMBO_MCMC_run): L-idonate degradation
Organism: an organism or community that the file does not name
3 reactions and 2 genes.
The model file names no subsystems; reactions are grouped by the subsystem or pathway that their identifiers have in BiGG, VMH, KEGG or MetaCyc, so a group may be only a fragment of its pathway.

- NADP + L-Idonate ⇌ NADPH + H+ + 5-Dehydrogluconate in the cytosol_0. L-Idonate:NADP oxidoreductase (EC 1.1.1.128, 1.1.1.264), encoded by kb|g.3201.peg.2886.
- NAD + L-Idonate ⇌ NADH + H+ + 5-Dehydrogluconate in the cytosol_0. L-Idonate:NAD oxidoreductase (EC 1.1.1.264, 1.1.1.366), encoded by kb|g.3201.peg.2886.
- NADP + GLCN ⇌ NADPH + H+ + 5-Dehydrogluconate in the cytosol_0. D-Gluconate:NADP+ 5-oxidoreductase (EC 1.1.1.69), encoded by kb|g.3201.peg.2543.